Lactobacillus plantarum strain LP2 (Tjmoutinho/Lactobacillus): Histidine metabolism
Organism: Lactiplantibacillus plantarum
14 reactions and 14 genes.
The model file names no subsystems; reactions are grouped by the subsystem or pathway that their identifiers have in BiGG, VMH, KEGG or MetaCyc, so a group may be only a fragment of its pathway.

1. 5-Amino-2-oxopentanoate:2-oxoglutarate aminotransferase, EC 2.6.1.9
   2-Oxoglutarate + L-histidinol-phosphate <-> L-Glutamate + imidazole acetol-phosphate  (cytosol)
   Genes: 1590_._467_._peg_._2226

2. N-Formimino-L-glutamate formiminohydrolase, EC 3.5.3.8
   L-Glutamate + Formamide -> H2O + N-Formimino-L-glutamate  (cytosol)
   Genes: 1590_._467_._peg_._2362

3. 5-Formiminotetrahydrofolate:L-glutamate N-formiminotransferase, EC 2.1.2.5
   L-Glutamate + 5-Formiminotetrahydrofolate <-> Tetrahydrofolate + N-Formimino-L-glutamate  (cytosol)
   Genes: 1590_._467_._peg_._1335

4. 1-(5-phospho-D-ribosyl)-ATP:diphosphate phospho-alpha-D-ribosyl-transferase, EC 2.4.2.17
   ATP + PRPP -> PPi + H+ + Phosphoribosyl-ATP  (cytosol)
   Genes: 1590_._467_._peg_._2235

5. Phosphoribosyl-ATP pyrophosphohydrolase, EC 3.6.1.31
   H2O + Phosphoribosyl-ATP -> PPi + 2 H+ + Phosphoribosyl-AMP  (cytosol)
   Genes: 1590_._467_._peg_._2227 and 1590_._467_._peg_._2228

6. 1-(5-phospho-D-ribosyl)-AMP 1,6-hydrolase, EC 3.5.4.19
   H2O + Phosphoribosyl-AMP <-> phosphoribosylformiminoaicar-phosphate  (cytosol)
   Genes: 1590_._467_._peg_._2227 and 1590_._467_._peg_._2228

7. N-(5'-Phospho-D-ribosylformimino)-5-amino-1- (5''-phospho-D-ribosyl)-4-imidazolecarboxamide ketol-isomerase, EC 5.3.1.16
   H+ + phosphoribosylformiminoaicar-phosphate <-> phosphoribulosylformimino-AICAR-phosphate  (cytosol)
   Genes: 1590_._467_._peg_._2230

8. Imidazole-glycerol-3-phosphate synthase, EC 2.4.2.-, 4.1.3.-, 4.3.2.10
   L-Glutamine + phosphoribulosylformimino-AICAR-phosphate -> L-Glutamate + 2 H+ + D-erythro-imidazol-glycerol-phosphate + AICAR  (cytosol)
   Genes: 1590_._467_._peg_._2229

9. D-erythro-1-(Imidazol-4-yl)glycerol 3-phosphate hydro-lyase, EC 4.2.1.19
   D-erythro-imidazol-glycerol-phosphate -> H2O + imidazole acetol-phosphate  (cytosol)
   Genes: 1590_._467_._peg_._2232 or 1590_._467_._peg_._222

10. L-Histidinol-phosphate phosphohydrolase, EC 3.1.3.15
   H2O + L-histidinol-phosphate -> Phosphate + L-Histidinol  (cytosol)
   Genes: 1590_._467_._peg_._2236

11. L-Histidinol:NAD+ oxidoreductase, EC 1.1.1.23
   NAD + L-Histidinol <-> NADH + H+ + L-Histidinal  (cytosol)
   Genes: 1590_._467_._peg_._2233 or 1590_._467_._peg_._2233

12. L-Histidinal:NAD+ oxidoreductase, EC 1.1.1.23
   H2O + NAD + L-Histidinal -> NADH + 2 H+ + L-Histidine  (cytosol)
   Genes: 1590_._467_._peg_._2233 or 1590_._467_._peg_._2233

13. beta-Alanyl-N(pai)-methyl-L-histidine hydrolase, EC 3.4.13.20, 3.4.13.5
   H2O + Anserine <-> beta-Alanine + 1-Methylhistidine  (cytosol)
   Genes: 1590_._467_._peg_._1979

14. N-Formyl-L-aspartate amidohydrolase, EC 3.5.1.15, 3.5.1.8
   H2O + N-Formyl-L-aspartate <-> L-Aspartate + Formate  (cytosol)
   Genes: 1590_._467_._peg_._2277